KBase model GCF_000981525.1: Reactions with no subsystem (part 1 of 2)
Organism: Pseudolactococcus piscium MKFS47
225 reactions and 183 genes.

- 24 CDPglycerol + Diglucosyl-1,2 diisohexadecanoylglycerol ⇌ 24 CMP + 24 H+ + Isohexadecanoyllipoteichoic acid (n=24), linked, unsubstituted in the cytosol. isohexadecanoyl-lipoteichoic acid synthesis (n=24), linked, unsubstituted (EC 2.7.8.12), encoded by LACPI_RS05060.
- 24 ATP + 24 D-Alanine + Isohexadecanoyllipoteichoic acid (n=24), linked, unsubstituted → 24 PPi + 24 AMP + 48 H+ + Isohexadecanoyllipoteichoic acid (n=24), linked, D-alanine substituted in the cytosol. isohexadecanoyl-lipoteichoic acid synthesis (n=24), unlinked, D-alanine substituted, encoded by LACPI_RS06490.
- 24 UDP-N-acetylglucosamine + Isohexadecanoyllipoteichoic acid (n=24), linked, unsubstituted ⇌ 24 UDP + Isohexadecanoyllipoteichoic acid (n=24), linked, N-acetyl-D-glucosamine in the cytosol. isohexadecanoyl-lipoteichoic acid synthesis (n=24), linked, N-acetylglucosamine substituted (EC 2.7.8.-), encoded by LACPI_RS02625.
- Citrate ⇌ Isocitrate in the cytosol. citrate hydroxymutase (EC 4.2.1.3), encoded by LACPI_RS06740. KEGG R01324.
- CoA + Myristoyl-ACP ⇌ Myristoyl-CoA + ACP in the cytosol. [Acyl-carrier-protein] acetyltransferase, encoded by LACPI_RS04250.
- Glycerol-3-phosphate + Myristoyl-CoA → CoA + 1-tetradecanoyl-sn-glycerol 3-phosphate in the cytosol. myristoyl-glycerol-3-phosphate O-acyltransferase (EC 2.3.1.15), encoded by LACPI_RS06215 and LACPI_RS00450.
- H+ + Myristoyl-CoA + 1-tetradecanoyl-sn-glycerol 3-phosphate → CoA + 1,2-ditetradecanoyl-sn-glycerol 3-phosphate in the cytosol. myristoyl-1-acylglycerol-3-phosphate O-acyltransferase (EC 2.3.1.51), encoded by LACPI_RS00600.
- CoA + H+ + Octodecanoyl-ACP ⇌ strcoa + ACP in the cytosol. stearyl-ACP:[acyl-carrier-protein] transferase (EC 2.3.1.3), encoded by LACPI_RS04250.
- H+ + strcoa + 1-octadecanoyl-sn-glycerol 3-phosphate → CoA + 1,2-dioctadecanoyl-sn-glycerol 3-phosphate in the cytosol. stearoyl-1-acylglycerol-3-phosphate O-acyltransferase (EC 2.3.1.51), encoded by LACPI_RS00600.
- CoA + 2 H+ + 13-methyl-tetra-decanoyl-ACP ⇌ fa3coa + ACP in the cytosol. 13-methyl-tetra-decanoyl-ACP:[acyl-carrier-protein] transferase (EC 2.3.1.0), encoded by LACPI_RS04250.
- Glycerol-3-phosphate + fa3coa → CoA + 1-isopentadecanoyl-sn-glycerol 3-phosphate in the cytosol. isopentadecanoyl-glycerol-3-phosphate O-acyltransferase (EC 2.3.1.15), encoded by LACPI_RS06215 and LACPI_RS00450.
- fa3coa + 1-isopentadecanoyl-sn-glycerol 3-phosphate → CoA + H+ + 1,2-diisopentadecanoyl-sn-glycerol 3-phosphate in the cytosol. isopentadecanoyl-1-acylglycerol-3-phosphate O-acyltransferase (EC 2.3.1.51), encoded by LACPI_RS00600.
- ATP + 1,2-Diisopentadecanoyl-sn-glycerol ⇌ ADP + 1,2-diisopentadecanoyl-sn-glycerol 3-phosphate in the cytosol. isopentadecanoyl-Diacylglycerol kinase (EC 2.7.1.107), encoded by LACPI_RS10065.
- CTP + 1,2-diisopentadecanoyl-sn-glycerol 3-phosphate ⇌ PPi + H+ + CDP-1,2-diisopentadecanoylglycerol in the cytosol. isopentadecanoyl-phosphatidate cytidylyltransferase (EC 2.7.7.41), encoded by LACPI_RS11650.
- Glycerol-3-phosphate + CDP-1,2-diisopentadecanoylglycerol ⇌ CMP + Diisopentadecanoylphosphatidylglycerophosphate in the cytosol. isopentadecanoyl-CDPdiacylglycerol:sn-glycerol-3-phosphate 3-phosphatidyltransferase (EC 2.7.8.5), encoded by LACPI_RS10670.
- 2-Methylbutyryl-CoA + ACP ⇌ CoA + H+ + 2-methylbutyryl-ACP in the cytosol. 2-methylbutanoyl-CoA:[acyl-carrier-protein] transferase (EC 2.3.1.0), encoded by LACPI_RS04250.
- Malonyl-acyl-carrierprotein- + 2-methylbutyryl-ACP → CO2 + ACP + 4-methyl-3-oxo-hexanoyl-ACP in the cytosol. 4-methyl-3-oxo-hexanoyl-ACP:malonyl-[acyl-carrier-protein] C-acyltransferase (decarboxylating) (EC 2.3.1.0), encoded by LACPI_RS04260 and LACPI_RS04235.
- Isobutyryl-CoA + ACP ⇌ CoA + H+ + isobutyryl-ACP in the cytosol. 2-methylpropionyl-CoA:[acyl-carrier-protein] transferase (EC 2.3.1.0), encoded by LACPI_RS04250.
- Malonyl-acyl-carrierprotein- + isobutyryl-ACP → CO2 + ACP + 4-methyl-3-oxo-pentanoyl-ACP in the cytosol. 2-methylpropionyl-ACP:malonyl-[acyl-carrier-protein] C-acyltransferase (decarboxylating) (EC 2.3.1.0), encoded by LACPI_RS04260 and LACPI_RS04235.
- CoA + 2 H+ + 14-methyl-hexa-decanoyl-ACP ⇌ fa12coa + ACP in the cytosol. 14-methyl-hexa-decanoyl-ACP:[acyl-carrier-protein] transferase (EC 2.3.1.0), encoded by LACPI_RS04250.
- fa12coa + 1-anteisoheptadecanoyl-sn-glycerol 3-phosphate → CoA + H+ + 1,2-dianteisoheptadecanoyl-sn-glycerol 3-phosphate in the cytosol. anteisoheptadecanoyl-1-acylglycerol-3-phosphate O-acyltransferase (EC 2.3.1.51), encoded by LACPI_RS00600.
- ATP + 1,2-Dianteisoheptadecanoyl-sn-glycerol ⇌ ADP + 1,2-dianteisoheptadecanoyl-sn-glycerol 3-phosphate in the cytosol. anteisoheptadecanoyl-Diacylglycerol kinase (EC 2.7.1.107), encoded by LACPI_RS10065.
- CTP + 1,2-dianteisoheptadecanoyl-sn-glycerol 3-phosphate ⇌ PPi + H+ + CDP-1,2-dianteisoheptadecanoylglycerol in the cytosol. anteisoheptadecanoyl-phosphatidate cytidylyltransferase (EC 2.7.7.41), encoded by LACPI_RS11650.
- Glycerol-3-phosphate + CDP-1,2-dianteisoheptadecanoylglycerol ⇌ CMP + Dianteisoheptadecanoylphosphatidylglycerophosphate in the cytosol. anteisoheptadecanoyl-CDPdiacylglycerol:sn-glycerol-3-phosphate 3-phosphatidyltransferase (EC 2.7.8.5), encoded by LACPI_RS10670.
- H2O + Dianteisoheptadecanoylphosphatidylglycerophosphate → Phosphate + H+ + Dianteisoheptadecanoylphosphatidylglycerol in the cytosol. anteisoheptadecanoyl-Phosphatidylglycerophosphate phosphohydrolase (EC 3.1.3.27), no gene assigned.
- 2 Dianteisoheptadecanoylphosphatidylglycerol ⇌ Glycerol + Anteisoheptadecanoylcardiolipin (B. subtilis) in the cytosol. anteisoheptadecanoyl-cardiolipin synthase, encoded by LACPI_RS05410.
- 2 Phosphatidylglycerol dioctadecanoyl ⇌ Glycerol + Stearoylcardiolipin (B. subtilis) in the cytosol. stearoyl-cardiolipin synthase, encoded by LACPI_RS05410.
- 2 Diisoheptadecanoylphosphatidylglycerol ⇌ Glycerol + Isoheptadecanoylcardiolipin (B. subtilis) in the cytosol. isoheptadecanoyl-cardiolipin synthase, encoded by LACPI_RS05410.
- 2 Phosphatidylglycerol ditetradecanoyl ⇌ Glycerol + Myristoylcardiolipin (B. subtilis) in the cytosol. myristoyl-cardiolipin synthase, encoded by LACPI_RS05410.
- 2 Diisohexadecanoylphosphatidylglycerol ⇌ Glycerol + Isohexadecanoylcardiolipin (B. subtilis) in the cytosol. isohexadecanoyl-cardiolipin synthase, encoded by LACPI_RS05410.
- 2 Diisopentadecanoylphosphatidylglycerol ⇌ Glycerol + Isopentadecanoylcardiolipin (B. subtilis) in the cytosol. isopentadecanoyl-cardiolipin synthase, encoded by LACPI_RS05410.
- 2 Phosphatidylglycerol dihexadecanoyl ⇌ Glycerol + Palmitoylcardiolipin (B. subtilis) in the cytosol. palmitoyl-cardiolipin synthase, encoded by LACPI_RS05410.
- 2 Diisotetradecanoylphosphatidylglycerol ⇌ Glycerol + Isotetradecanoylcardiolipin (B. subtilis) in the cytosol. isotetradecanoyl-cardiolipin synthase, encoded by LACPI_RS05410.
- 2 Dianteisopentadecanoylphosphatidylglycerol ⇌ Glycerol + Anteisopentadecanoylcardiolipin (B. subtilis) in the cytosol. anteisopentadecanoyl-cardiolipin synthase, encoded by LACPI_RS05410.
- 41.2914 ATP + 0.00793966 NAD + 0.00793966 NADP + 0.00793966 CoA + 0.00793966 FAD + 0.00793966 Pyridoxal phosphate + 0.00793966 S-Adenosyl-L-methionine + 0.261005 L-Glutamate + 0.00793966 Heme + 0.00793966 Mn2+ + 0.409331 Glycine + 0.00793966 Zn2+ + 0.267561 L-Alanine + 0.0424026 GTP + 0.323695 L-Lysine + 0.148326 L-Aspartate + 0.00793966 GSH + 0.00793966 Sulfate + 0.193398 L-Arginine + 0.0261242 CTP + 0.261005 L-Glutamine + 0.216753 L-Serine + 0.00793966 TPP + 0.00793966 Cu2+ + 0.113498 L-Methionine + 0.0282247 UTP + 0.00793966 Ca2+ + 0.0544956 L-Tryptophan + 0.176189 L-Phenylalanine + 41.257 H+ + 0.11104 L-Tyrosine + 0.056954 L-Cysteine + 0.00793966 Tetrahydrofolate + 0.00793966 Cl- + 0.34746 L-Leucine + 0.0165022 dATP + 0.00793966 Putrescine + 0.0819482 L-Histidine + 0.161028 L-Proline + 0.148326 L-Asparagine + 0.00793966 Co2+ + 0.307716 L-Valine + 0.186842 L-Threonine + 0.00793966 Calomide + 0.00793966 10-Formyltetrahydrofolate + 0.00793966 K+ + 0.00793966 Riboflavin + 0.0103743 dGTP + 0.00793966 Mg + 0.00793966 Spermidine + 0.270429 L-Isoleucine + 0.00793966 5-Methyltetrahydrofolate + 0.0103743 dCTP + 0.0165022 TTP + 0.00793966 Siroheme + 0.00180606 Bactoprenyl diphosphate + 0.00793966 Fe2+ + 0.00793966 fe3 + 0.00180606 tcam + 0.00793966 ACP + 0.00793966 2-Demethylmenaquinone 8 + 0.00793966 Menaquinone 8 + 0.00858713 phosphatidylethanolamine dioctadecanoyl + 0.00858713 Phosphatidylglycerol dioctadecanoyl + 0.00793966 Ubiquinone-8 + 0.00180606 Peptidoglycan polymer (n subunits) + 0.00180606 glycerol teichoic acid (n=45), linked, unsubstituted + 0.00180606 glycerol teichoic acid (n=45), linked, D-ala substituted + 0.00180606 glycerol teichoic acid (n=45), linked, glucose substituted + 0.00858713 Diisoheptadecanoylphosphatidylethanolamine + 0.00858713 Dianteisoheptadecanoylphosphatidylethanolamine + 0.00858713 Diisoheptadecanoylphosphatidylglycerol + 0.00858713 Dianteisoheptadecanoylphosphatidylglycerol + 0.00180606 Stearoyllipoteichoic acid (n=24), linked, unsubstituted + 0.00180606 Isoheptadecanoyllipoteichoic acid (n=24), linked, unsubstituted + 0.00180606 Anteisoheptadecanoyllipoteichoic acid (n=24), linked, unsubstituted + 0.00180606 Stearoyllipoteichoic acid (n=24), linked, glucose substituted + 0.00180606 Isoheptadecanoyllipoteichoic acid (n=24), linked, glucose substituted + 0.00180606 Anteisoheptadecanoyllipoteichoic acid (n=24), linked, glucose substituted + 0.00180606 Stearoyllipoteichoic acid (n=24), linked, N-acetyl-D-glucosamine + 0.00180606 Isoheptadecanoyllipoteichoic acid (n=24), linked, N-acetyl-D-glucosamine + 0.00180606 Anteisoheptadecanoyllipoteichoic acid (n=24), linked, N-acetyl-D-glucosamine + 0.00180606 Stearoyllipoteichoic acid (n=24), linked, D-alanine substituted + 0.00180606 Isoheptadecanoyllipoteichoic acid (n=24), linked, D-alanine substituted + 0.00180606 Anteisoheptadecanoyllipoteichoic acid (n=24), linked, D-alanine substituted + 0.00858713 Stearoylcardiolipin (B. subtilis) + 0.00858713 Isoheptadecanoylcardiolipin (B. subtilis) + 0.00858713 Anteisoheptadecanoylcardiolipin (B. subtilis) + Protein biosynthesis + DNA replication + RNA transcription → 45.354 H2O + 41.257 ADP + 41.2491 Phosphate + 0.184899 PPi + 0.00793966 Dimethylbenzimidazole + 0.00793966 Cobinamide + Biomass + 0.00793966 apo-ACP + 0.00722423 Peptidoglycan polymer (n-1 subunits) in the cytosol. GramPositiveBiomass auto biomass, no gene assigned.
- Prenol-45n teichoic acid-glucose substituted + Peptidoglycan polymer (n-1 subunits) ⇌ H+ + Undecaprenylphosphate + glycerol teichoic acid (n=45), linked, glucose substituted in the cytosol. Teichoic acid (glucose substituted) export (EC 3.6.3.40), encoded by LACPI_RS05055 and LACPI_RS05050.
- Prenol-45n teichoic acid + Peptidoglycan polymer (n-1 subunits) ⇌ H+ + Undecaprenylphosphate + glycerol teichoic acid (n=45), linked, unsubstituted in the cytosol. Teichoic acid (unsubstituted) export (EC 3.6.3.40), encoded by LACPI_RS05055 and LACPI_RS05050.
- Prenol-45n teichoic acid-alanine substituted + Peptidoglycan polymer (n-1 subunits) ⇌ H+ + Undecaprenylphosphate + glycerol teichoic acid (n=45), linked, D-ala substituted in the cytosol. Teichoic acid (D-alanine substituted) export (EC 3.6.3.40), encoded by LACPI_RS05055 and LACPI_RS05050.
- Undecaprenyl-diphospho-N-acetylmuramoyl--N-acetylglucosamine-L-ala-D-glu-meso-2-6-diaminopimeloyl-D-ala-D-ala + Peptidoglycan polymer (n-1 subunits) ⇌ Bactoprenyl diphosphate + Peptidoglycan polymer (n subunits) in the cytosol. Peptidoglycan subunit synthesis, encoded by LACPI_RS02815 and LACPI_RS01270 and LACPI_RS10725.
- L-Serine + CDP-1,2-dianteisoheptadecanoylglycerol → CMP + 2 H+ + Dianteisoheptadecanoylphosphatidylserine in the cytosol. anteisoheptadecanoyl-CDPdiacylglycerol-serine O-phosphatidyltransferase (EC 2.7.8.8), no gene assigned.
- 2 H+ + Dianteisoheptadecanoylphosphatidylserine → CO2 + Dianteisoheptadecanoylphosphatidylethanolamine in the cytosol. anteisoheptadecanoyl-phosphatidylserine decarboxylase (EC 4.1.1.65), no gene assigned.
- Glycerol-3-phosphate + fa12coa → CoA + 1-anteisoheptadecanoyl-sn-glycerol 3-phosphate in the cytosol. anteisoheptadecanoyl-glycerol-3-phosphate O-acyltransferase (EC 2.3.1.15), encoded by LACPI_RS06215 and LACPI_RS00450.
- CoA + 2 H+ + 12-methyl-tetra-decanoyl-ACP ⇌ fa4coa + ACP in the cytosol. 12-methyl-tetra-decanoyl-ACP:[acyl-carrier-protein] transferase (EC 2.3.1.0), encoded by LACPI_RS04250.
- Glycerol-3-phosphate + fa4coa → CoA + 1-anteisopentadecanoyl-sn-glycerol 3-phosphate in the cytosol. anteisopentadecanoyl-glycerol-3-phosphate O-acyltransferase (EC 2.3.1.15), encoded by LACPI_RS06215 and LACPI_RS00450.
- fa4coa + 1-anteisopentadecanoyl-sn-glycerol 3-phosphate → CoA + H+ + 1,2-dianteisopentadecanoyl-sn-glycerol 3-phosphate in the cytosol. anteisopentadecanoyl-1-acylglycerol-3-phosphate O-acyltransferase (EC 2.3.1.51), encoded by LACPI_RS00600.
- CTP + 1,2-dianteisopentadecanoyl-sn-glycerol 3-phosphate ⇌ PPi + H+ + CDP-1,2-dianteisopentadecanoylglycerol in the cytosol. anteisopentadecanoyl-phosphatidate cytidylyltransferase (EC 2.7.7.41), encoded by LACPI_RS11650.
- Glycerol-3-phosphate + CDP-1,2-dianteisopentadecanoylglycerol ⇌ CMP + Dianteisopentadecanoylphosphatidylglycerophosphate in the cytosol. anteisopentadecanoyl-CDPdiacylglycerol:sn-glycerol-3-phosphate 3-phosphatidyltransferase (EC 2.7.8.5), encoded by LACPI_RS10670.
- ATP + 1,2-Dianteisopentadecanoyl-sn-glycerol ⇌ ADP + 1,2-dianteisopentadecanoyl-sn-glycerol 3-phosphate in the cytosol. anteisopentadecanoyl-Diacylglycerol kinase (EC 2.7.1.107), encoded by LACPI_RS10065.
- CoA + 2 H+ + 12-methyl-tridecanoyl-ACP ⇌ fa1coa + ACP in the cytosol. 12-methyl-tridecanoyl-ACP:[acyl-carrier-protein] transferase (EC 2.3.1.0), encoded by LACPI_RS04250.
- fa1coa + 1-isotetradecanoyl-sn-glycerol 3-phosphate → CoA + H+ + 1,2-diisotetradecanoyl-sn-glycerol 3-phosphate in the cytosol. isotetradecanoyl-1-acylglycerol-3-phosphate O-acyltransferase (EC 2.3.1.51), encoded by LACPI_RS00600.
- CTP + 1,2-diisotetradecanoyl-sn-glycerol 3-phosphate ⇌ PPi + H+ + CDP-1,2-diisotetradecanoylglycerol in the cytosol. isotetradecanoyl-phosphatidate cytidylyltransferase (EC 2.7.7.41), encoded by LACPI_RS11650.
- Glycerol-3-phosphate + CDP-1,2-diisotetradecanoylglycerol ⇌ CMP + Diisotetradecanoylphosphatidylglycerophosphate in the cytosol. isotetradecanoyl-CDPdiacylglycerol:sn-glycerol-3-phosphate 3-phosphatidyltransferase (EC 2.7.8.5), encoded by LACPI_RS10670.
- ATP + 1,2-Diisotetradecanoyl-sn-glycerol ⇌ ADP + 1,2-diisotetradecanoyl-sn-glycerol 3-phosphate in the cytosol. isotetradecanoyl-Diacylglycerol kinase (EC 2.7.1.107), encoded by LACPI_RS10065.
- Glycerol-3-phosphate + fa1coa → CoA + 1-isotetradecanoyl-sn-glycerol 3-phosphate in the cytosol. isotetradecanoyl-glycerol-3-phosphate O-acyltransferase (EC 2.3.1.15), encoded by LACPI_RS06215 and LACPI_RS00450.
- CoA + 2 H+ + 15-methyl-hexa-decanoyl-ACP ⇌ fa11coa + ACP in the cytosol. 15-methyl-hexa-decanoyl-ACP:[acyl-carrier-protein] transferase (EC 2.3.1.0), encoded by LACPI_RS04250.
- Glycerol-3-phosphate + fa11coa → CoA + 1-isoheptadecanoyl-sn-glycerol 3-phosphate in the cytosol. isoheptadecanoyl-glycerol-3-phosphate O-acyltransferase (EC 2.3.1.15), encoded by LACPI_RS06215 and LACPI_RS00450.
- fa11coa + 1-isoheptadecanoyl-sn-glycerol 3-phosphate → CoA + H+ + 1,2-diisoheptadecanoyl-sn-glycerol 3-phosphate in the cytosol. isoheptadecanoyl-1-acylglycerol-3-phosphate O-acyltransferase (EC 2.3.1.51), encoded by LACPI_RS00600.
- ATP + 1,2-Diisoheptadecanoyl-sn-glycerol ⇌ ADP + 1,2-diisoheptadecanoyl-sn-glycerol 3-phosphate in the cytosol. isoheptadecanoyl-Diacylglycerol kinase (EC 2.7.1.107), encoded by LACPI_RS10065.
- CTP + 1,2-diisoheptadecanoyl-sn-glycerol 3-phosphate ⇌ PPi + H+ + CDP-1,2-diisoheptadecanoylglycerol in the cytosol. isoheptadecanoyl-phosphatidate cytidylyltransferase (EC 2.7.7.41), encoded by LACPI_RS11650.
- Glycerol-3-phosphate + CDP-1,2-diisoheptadecanoylglycerol ⇌ CMP + Diisoheptadecanoylphosphatidylglycerophosphate in the cytosol. isoheptadecanoyl-CDPdiacylglycerol:sn-glycerol-3-phosphate 3-phosphatidyltransferase (EC 2.7.8.5), encoded by LACPI_RS10670.
- H2O + Diisoheptadecanoylphosphatidylglycerophosphate → Phosphate + H+ + Diisoheptadecanoylphosphatidylglycerol in the cytosol. isoheptadecanoyl-Phosphatidylglycerophosphate phosphohydrolase (EC 3.1.3.27), no gene assigned.
- L-Serine + CDP-1,2-diisoheptadecanoylglycerol → CMP + 2 H+ + Diisoheptadecanoylphosphatidylserine in the cytosol. isoheptadecanoyl-CDPdiacylglycerol-serine O-phosphatidyltransferase (EC 2.7.8.8), no gene assigned.
- 2 H+ + Diisoheptadecanoylphosphatidylserine → CO2 + Diisoheptadecanoylphosphatidylethanolamine in the cytosol. isoheptadecanoyl-phosphatidylserine decarboxylase (EC 4.1.1.65), no gene assigned.
- CoA + 2 H+ + 14-methyl-pentadecanoyl-ACP ⇌ fa6coa + ACP in the cytosol. 14-methyl-pentadecanoyl-ACP:[acyl-carrier-protein] transferase (EC 2.3.1.0), encoded by LACPI_RS04250.
- fa6coa + 1-isohexadecanoyl-sn-glycerol 3-phosphate → CoA + H+ + 1,2-diisohexadecanoyl-sn-glycerol 3-phosphate in the cytosol. isohexadecanoyl-1-acylglycerol-3-phosphate O-acyltransferase (EC 2.3.1.51), encoded by LACPI_RS00600.
- CTP + 1,2-diisohexadecanoyl-sn-glycerol 3-phosphate ⇌ PPi + H+ + CDP-1,2-diisohexadecanoylglycerol in the cytosol. isohexadecanoyl-phosphatidate cytidylyltransferase (EC 2.7.7.41), encoded by LACPI_RS11650.
- Glycerol-3-phosphate + CDP-1,2-diisohexadecanoylglycerol ⇌ CMP + Diisohexadecanoylphosphatidylglycerophosphate in the cytosol. isohexadecanoyl-CDPdiacylglycerol:sn-glycerol-3-phosphate 3-phosphatidyltransferase (EC 2.7.8.5), encoded by LACPI_RS10670.
- ATP + 1,2-Diisohexadecanoyl-sn-glycerol ⇌ ADP + 1,2-diisohexadecanoyl-sn-glycerol 3-phosphate in the cytosol. isohexadecanoyl-Diacylglycerol kinase (EC 2.7.1.107), encoded by LACPI_RS10065.
- Glycerol-3-phosphate + fa6coa → CoA + 1-isohexadecanoyl-sn-glycerol 3-phosphate in the cytosol. isohexadecanoyl-glycerol-3-phosphate O-acyltransferase (EC 2.3.1.15), encoded by LACPI_RS06215 and LACPI_RS00450.
- Isovaleryl-CoA + ACP ⇌ CoA + H+ + isovaleryl-ACP in the cytosol. 3-methylbutanoyl-CoA:[acyl-carrier-protein] transferase (EC 2.3.1.0), encoded by LACPI_RS04250.
- Malonyl-acyl-carrierprotein- + isovaleryl-ACP → CO2 + ACP + 5-methyl-3-oxo-hexanoyl-ACP in the cytosol. 3-methylbutanoyl-ACP:malonyl-[acyl-carrier-protein] C-acyltransferase (decarboxylating) (EC 2.3.1.0), encoded by LACPI_RS04260 and LACPI_RS04235.
- NADPH + H+ + 5-methyl-3-oxo-hexanoyl-ACP ⇌ NADP + 5-methyl-3-hydroxy-hexanoyl-ACP in the cytosol. 5-methyl-3-oxo-hexanoyl-ACP:NADP+ oxidoreductase (EC 1.1.1.0), encoded by LACPI_RS02715 and LACPI_RS04255 and LACPI_RS08900.
- 5-methyl-3-hydroxy-hexanoyl-ACP → H2O + 5-methyl-trans-hex-2-enoyl-ACP in the cytosol. 5-methyl-3-hydroxy-hexanoyl-ACP hydro-lyase (EC 4.2.1.0), no gene assigned.
- NADH + H+ + 5-methyl-trans-hex-2-enoyl-ACP → NAD + 5-methyl-hexanoyl-ACP in the cytosol. 5-methyl-trans-hex-2-enoyl-ACP:NAD+ oxidoreductase (A-specific) (EC 1.3.1.0), no gene assigned.
- Malonyl-acyl-carrierprotein- + 5-methyl-hexanoyl-ACP → CO2 + ACP + 7-methyl-3-oxo-octanoyl-ACP in the cytosol. 5-methyl-hexanoyl-ACP:malonyl-[acyl-carrier-protein] C-acyltransferase (decarboxylating) (EC 2.3.1.0), encoded by LACPI_RS04260 and LACPI_RS04235.
- NADPH + H+ + 7-methyl-3-oxo-octanoyl-ACP ⇌ NADP + 7-methyl-3-hydroxy-octanoyl-ACP in the cytosol. 7-methyl-3-oxo-octanoyl-ACP:NADP+ oxidoreductase (EC 1.1.1.0), encoded by LACPI_RS02715 and LACPI_RS04255 and LACPI_RS08900.
- 7-methyl-3-hydroxy-octanoyl-ACP → H2O + 7-methyl-trans-oct-2-enoyl-ACP in the cytosol. 7-methyl-3-hydroxy-octanoyl-ACP hydro-lyase (EC 4.2.1.0), no gene assigned.
- NADH + H+ + 7-methyl-trans-oct-2-enoyl-ACP → NAD + 7-methyl-octanoyl-ACP in the cytosol. 7-methyl-trans-oct-2-enoyl-ACP:NAD+ oxidoreductase (A-specific) (EC 1.3.1.0), no gene assigned.
- Malonyl-acyl-carrierprotein- + 7-methyl-octanoyl-ACP → CO2 + ACP + 9-methyl-3-oxo-decanoyl-ACP in the cytosol. 7-methyl-octanoyl-ACP:malonyl-[acyl-carrier-protein] C-acyltransferase (decarboxylating) (EC 2.3.1.0), encoded by LACPI_RS04260 and LACPI_RS04235.
- NADPH + H+ + 9-methyl-3-oxo-decanoyl-ACP ⇌ NADP + 9-methyl-3-hydroxy-decanoyl-ACP in the cytosol. 9-methyl-3-oxo-decanoyl-ACP:NADP+ oxidoreductase (EC 1.1.1.0), encoded by LACPI_RS02715 and LACPI_RS04255 and LACPI_RS08900.
- 9-methyl-3-hydroxy-decanoyl-ACP → H2O + 9-methyl-trans-dec-2-enoyl-ACP in the cytosol. 9-methyl-3-hydroxy-decanoyl-ACP hydro-lyase (EC 4.2.1.0), no gene assigned.
- NADH + H+ + 9-methyl-trans-dec-2-enoyl-ACP → NAD + 9-methyl-decanoyl-ACP in the cytosol. 9-methyl-trans-dec-2-enoyl-ACP:NAD+ oxidoreductase (A-specific) (EC 1.3.1.0), no gene assigned.
- Malonyl-acyl-carrierprotein- + 9-methyl-decanoyl-ACP → CO2 + ACP + 11-methyl-3-oxo-dodecanoyl-ACP in the cytosol. 9-methyl-decanoyl-ACP:malonyl-[acyl-carrier-protein] C-acyltransferase (decarboxylating) (EC 2.3.1.0), encoded by LACPI_RS04260 and LACPI_RS04235.
- NADPH + H+ + 11-methyl-3-oxo-dodecanoyl-ACP ⇌ NADP + 11-methyl-3-hydroxy-dodecanoyl-ACP in the cytosol. 11-methyl-3-oxo-dodecanoyl-ACP:NADP+ oxidoreductase (EC 1.1.1.0), encoded by LACPI_RS02715 and LACPI_RS04255 and LACPI_RS08900.
- 11-methyl-3-hydroxy-dodecanoyl-ACP → H2O + 11-methyl-trans-dodec-2-enoyl-ACP in the cytosol. 11-methyl-3-hydroxy-dodecanoyl-ACP hydro-lyase (EC 4.2.1.0), no gene assigned.
- NADH + H+ + 11-methyl-trans-dodec-2-enoyl-ACP → NAD + 11-methyl-dodecanoyl-ACP in the cytosol. 11-methyl-trans-dodec-2-enoyl-ACP:NAD+ oxidoreductase (A-specific) (EC 1.3.1.0), no gene assigned.
- Malonyl-acyl-carrierprotein- + 11-methyl-dodecanoyl-ACP → CO2 + ACP + 13-methyl-3-oxo-tetra-decanoyl-ACP in the cytosol. 11-methyl-dodecanoyl-ACP:malonyl-[acyl-carrier-protein] C-acyltransferase (decarboxylating) (EC 2.3.1.0), encoded by LACPI_RS04260 and LACPI_RS04235.
- NADPH + H+ + 13-methyl-3-oxo-tetra-decanoyl-ACP ⇌ NADP + 13-methyl-3-hydroxy-tetra-decanoyl-ACP in the cytosol. 13-methyl-3-oxo-tetra-decanoyl-ACP:NADP+ oxidoreductase (EC 1.1.1.0), encoded by LACPI_RS08900 and LACPI_RS02715 and LACPI_RS04255.
- 13-methyl-3-hydroxy-tetra-decanoyl-ACP → H2O + 13-methyl-trans-tetra-dec-2-enoyl-ACP in the cytosol. 13-methyl-3-hydroxy-tetra-decanoyl-ACP hydro-lyase (EC 4.2.1.0), no gene assigned.
- NADH + H+ + 13-methyl-trans-tetra-dec-2-enoyl-ACP → NAD + 13-methyl-tetra-decanoyl-ACP in the cytosol. 13-methyl-trans-tetra-dec-2-enoyl-ACP:NAD+ oxidoreductase (A-specific) (EC 1.3.1.0), no gene assigned.
- Malonyl-acyl-carrierprotein- + 13-methyl-tetra-decanoyl-ACP → CO2 + ACP + 15-methyl-3-oxo-hexa-decanoyl-ACP in the cytosol. 13-methyl-tetra-decanoyl-ACP:malonyl-[acyl-carrier-protein] C-acyltransferase (decarboxylating) (EC 2.3.1.0), encoded by LACPI_RS04260 and LACPI_RS04235.
- NADPH + H+ + 15-methyl-3-oxo-hexa-decanoyl-ACP ⇌ NADP + 15-methyl-3-hydroxy-hexa-decanoyl-ACP in the cytosol. 15-methyl-3-oxo-hexa-decanoyl-ACP:NADP+ oxidoreductase (EC 1.1.1.0), encoded by LACPI_RS02715 and LACPI_RS04255 and LACPI_RS08900.
- 15-methyl-3-hydroxy-hexa-decanoyl-ACP → H2O + 15-methyl-trans-hexa-dec-2-enoyl-ACP in the cytosol. 15-methyl-3-hydroxy-hexa-decanoyl-ACP hydro-lyase (EC 4.2.1.0), no gene assigned.
- NADH + H+ + 15-methyl-trans-hexa-dec-2-enoyl-ACP → NAD + 15-methyl-hexa-decanoyl-ACP in the cytosol. 15-methyl-trans-hexa-dec-2-enoyl-ACP:NAD+ oxidoreductase (A-specific) (EC 1.3.1.0), no gene assigned.
- NADPH + H+ + 4-methyl-3-oxo-pentanoyl-ACP ⇌ NADP + 4-methyl-3-hydroxy-pentanoyl-ACP in the cytosol. 4-methyl-3-oxo-pentanoyl-ACP:NADP+ oxidoreductase (EC 1.1.1.0), encoded by LACPI_RS02715 and LACPI_RS04255 and LACPI_RS08900.
- NADPH + H+ + 4-methyl-3-oxo-hexanoyl-ACP ⇌ NADP + 4-methyl-3-hydroxy-hexanoyl-ACP in the cytosol. 4-methyl-3-oxo-hexanoyl-ACP:NADP+ oxidoreductase (EC 1.1.1.0), encoded by LACPI_RS02715 and LACPI_RS04255 and LACPI_RS08900.
- 4-methyl-3-hydroxy-hexanoyl-ACP → H2O + 4-methyl-trans-hex-2-enoyl-ACP in the cytosol. 4-methyl-3-hydroxy-hexanoyl-ACP hydro-lyase (EC 4.2.1.0), no gene assigned.
- NADH + H+ + 4-methyl-trans-hex-2-enoyl-ACP → NAD + 4-methyl-hexanoyl-ACP in the cytosol. 4-methyl-trans-hex-2-enoyl-ACP:NAD+ oxidoreductase (A-specific) (EC 1.3.1.0), no gene assigned.
- Malonyl-acyl-carrierprotein- + 4-methyl-hexanoyl-ACP → CO2 + ACP + 6-methyl-3-oxo-octanoyl-ACP in the cytosol. 4-methyl-hexanoyl-ACP:malonyl-[acyl-carrier-protein] C-acyltransferase (decarboxylating) (EC 2.3.1.0), encoded by LACPI_RS04260 and LACPI_RS04235.
- NADPH + H+ + 6-methyl-3-oxo-octanoyl-ACP ⇌ NADP + 6-methyl-3-hydroxy-octanoyl-ACP in the cytosol. 6-methyl-3-oxo-octanoyl-ACP:NADP+ oxidoreductase (EC 1.1.1.0), encoded by LACPI_RS02715 and LACPI_RS04255 and LACPI_RS08900.
- 6-methyl-3-hydroxy-octanoyl-ACP → H2O + 6-methyl-trans-oct-2-enoyl-ACP in the cytosol. 6-methyl-3-hydroxy-octanoyl-ACP hydro-lyase (EC 4.2.1.0), no gene assigned.
- NADH + H+ + 6-methyl-trans-oct-2-enoyl-ACP → NAD + 6-methyl-octanoyl-ACP in the cytosol. 6-methyl-trans-oct-2-enoyl-ACP:NAD+ oxidoreductase (A-specific) (EC 1.3.1.0), no gene assigned.
- Malonyl-acyl-carrierprotein- + 6-methyl-octanoyl-ACP → CO2 + ACP + 8-methyl-3-oxo-decanoyl-ACP in the cytosol. 6-methyl-octanoyl-ACP:malonyl-[acyl-carrier-protein] C-acyltransferase (decarboxylating) (EC 2.3.1.0), encoded by LACPI_RS04260 and LACPI_RS04235.
- NADPH + H+ + 8-methyl-3-oxo-decanoyl-ACP ⇌ NADP + 8-methyl-3-hydroxy-decanoyl-ACP in the cytosol. 8-methyl-3-oxo-decanoyl-ACP:NADP+ oxidoreductase (EC 1.1.1.0), encoded by LACPI_RS02715 and LACPI_RS04255 and LACPI_RS08900.
- 8-methyl-3-hydroxy-decanoyl-ACP → H2O + 8-methyl-trans-dec-2-enoyl-ACP in the cytosol. 8-methyl-3-hydroxy-decanoyl-ACP hydro-lyase (EC 4.2.1.0), no gene assigned.
- NADH + H+ + 8-methyl-trans-dec-2-enoyl-ACP → NAD + 8-methyl-decanoyl-ACP in the cytosol. 8-methyl-trans-dec-2-enoyl-ACP:NAD+ oxidoreductase (A-specific) (EC 1.3.1.0), no gene assigned.
- Malonyl-acyl-carrierprotein- + 8-methyl-decanoyl-ACP → CO2 + ACP + 10-methyl-3-oxo-dodecanoyl-ACP in the cytosol. 8-methyl-decanoyl-ACP:malonyl-[acyl-carrier-protein] C-acyltransferase (decarboxylating) (EC 2.3.1.0), encoded by LACPI_RS04260 and LACPI_RS04235.
- NADPH + H+ + 10-methyl-3-oxo-dodecanoyl-ACP ⇌ NADP + 10-methyl-3-hydroxy-dodecanoyl-ACP in the cytosol. 10-methyl-3-oxo-dodecanoyl-ACP:NADP+ oxidoreductase (EC 1.1.1.0), encoded by LACPI_RS02715 and LACPI_RS04255 and LACPI_RS08900.
- 10-methyl-3-hydroxy-dodecanoyl-ACP → H2O + 10-methyl-trans-dodec-2-enoyl-ACP in the cytosol. 10-methyl-3-hydroxy-dodecanoyl-ACP hydro-lyase (EC 4.2.1.0), no gene assigned.